iJR904 (JBEI/jqmm): Cysteine Metabolism
Organism: Escherichia coli str. K-12 substr. MG1655
8 reactions and 10 genes.

1. Sulfate adenyltransferase, EC 2.7.7.4
   ATP + GTP + H2O + Sulfate => Adenosine 5 phosphosulfate + GDP + Phosphate + Diphosphate  (cytosol)
   Genes: cysN [b2751] and cysD [b2752]

2. adenylyl sulfate kinase, EC 2.7.1.25
   Adenosine 5 phosphosulfate + ATP => ADP + H + 3 Phosphoadenylyl sulfate  (cytosol)
   Genes: cysC [b2750]

3. phosphoadenylyl sulfate reductase thioredoxin, EC 1.8.4.8
   3 Phosphoadenylyl sulfate + Reduced thioredoxin => 2 H + Adenosine 3 5 bisphosphate + Sulfite + Oxidized thioredoxin  (cytosol)
   Genes: cysH [b2762]

4. 3 5 bisphosphate nucleotidase, EC 3.1.3.7
   H2O + Adenosine 3 5 bisphosphate => AMP + Phosphate  (cytosol)

5. sulfite reductase NADPH2, EC 1.8.2.2
   3 H2O + Hydrogen sulfide + 3 NADP+ <=> 5 H + 3 Nicotinamide adenine dinucleotide phosphate reduced + Sulfite  (cytosol)
   Genes: cysI [b2763] and cysJ [b2764]

6. serine O acetyltransferase, EC 2.3.1.30
   Acetyl CoA + L Serine <=> O Acetyl L serine + CoA  (cytosol)
   Genes: cysE [b3607]

7. cysteine synthase, EC 2.5.1.47, 2.5.1.65
   O Acetyl L serine + Hydrogen sulfide => Acetate + L Cysteine + H  (cytosol)
   Genes: cysK [b2414] or cysM [b2421]

8. Cysteine Desulfhydrase, EC 4.1.99.1
   L Cysteine + H2O => Hydrogen sulfide + Ammonium + Pyruvate  (cytosol)
   Genes: tnaA [b3708]